Cardiolipin Biosynthesis CL(a-13:0/a-21:0/i-17:0/a-13:0) (SMP0044810, PW045714)

Organism: Homo sapiens
Category: Disease

Description:
Cardiolipin (CL) is an important component of the inner mitochondrial membrane where it constitutes about 20% of the total lipid composition. It is essential for the optimal function of numerous enzymes that are involved in mitochondrial energy metabolism. (Wikipedia) Cardiolipin biosynthesis occurs mainly in the mitochondria, but there also exists an alternative synthesis route for CDP-diacylglycerol that takes place in the endoplasmic reticulum. This second route may supplement this pathway. All membrane-localized enzymes are coloured dark green in the image. First, dihydroxyacetone phosphate (or glycerone phosphate) from glycolysis is used by the cytosolic enzyme glycerol-3-phosphate dehydrogenase [NAD(+)] to synthesize sn-glycerol 3-phosphate. Second, the mitochondrial outer membrane enzyme glycerol-3-phosphate acyltransferase esterifies an acyl-group to the sn-1 position of sn-glycerol 3-phosphate to form 1-acyl-sn-glycerol 3-phosphate (lysophosphatidic acid or LPA). Third, the enzyme 1-acyl-sn-glycerol-3-phosphate acyltransferase converts LPA into phosphatidic acid (PA or 1,2-diacyl-sn-glycerol 3-phosphate) by esterifying an acyl-group to the sn-2 position of the glycerol backbone. PA is then transferred to the inner mitochondrial membrane to continue cardiolipin synthesis. Fourth, magnesium-dependent phosphatidate cytidylyltransferase catalyzes the conversion of PA into CDP-diacylglycerol. Fifth, CDP-diacylglycerol--glycerol-3-phosphate 3-phosphatidyltransferase synthesizes phosphatidylglycerophosphate (PGP). Sixth, phosphatidylglycerophosphatase and protein-tyrosine phosphatase dephosphorylates PGP to form phosphatidylglycerol (PG). Last, cardiolipin synthase catalyzes the synthesis of cardiolipin by transferring a phosphatidyl group from a second CDP-diacylglycerol to PG. It requires a divalent metal cation cofactor. Newly synthesized cardiolipins undergo remodeling, a process carried out by the enzyme tafazzin. A mutated tafazzin gene disrupts this post-synthetic remodeling and causes Barth syndrome (BTHS), an X-linked human disease (PMID: 16973164). BTHS patients seem to lack acyl specificity and consequently, many potential cardiolipin species can exist (PMID: 16226238).

Steps:
1. NADH + Dihydroxyacetone phosphate + Hydrogen Ion => NAD + Glycerol 3-phosphate; catalysed by Glycerol-3-phosphate dehydrogenase [NAD(+)], cytoplasmic (GPD1)
2. Anteisotridecanoyl-CoA + Glycerol 3-phosphate => Coenzyme A + LPA(a-13:0/0:0); catalysed by Glycerol-3-phosphate acyltransferase 1, mitochondrial (GPAM)
3. Anteisoheneicosanoyl-CoA + LPA(a-13:0/0:0) => Coenzyme A + PA(a-13:0/a-21:0); catalysed by 1-acyl-sn-glycerol-3-phosphate acyltransferase epsilon (AGPAT5)
4. Cytidine triphosphate + PA(a-13:0/a-21:0) => CDP-DG(a-13:0/a-21:0) + Pyrophosphate; catalysed by Phosphatidate cytidylyltransferase 2 (CDS2); EC 2.7.7.41
5. CDP-DG(a-13:0/a-21:0) + Glycerol 3-phosphate => Cytidine monophosphate + PGP(a-13:0/a-21:0); catalysed by CDP-diacylglycerol--glycerol-3-phosphate 3-phosphatidyltransferase, mitochondrial (PGS1); EC 2.7.8.5
6. PGP(a-13:0/a-21:0) + Water => PG(a-13:0/a-21:0) + Phosphate; catalysed by Phosphatidylglycerophosphatase and protein-tyrosine phosphatase 1 (PTPMT1)
7. PG(a-13:0/a-21:0) + CDP-DG(i-17:0/a-13:0) => Cytidine monophosphate + CL(a-13:0/a-21:0/i-17:0/a-13:0); catalysed by Cardiolipin synthase (CRLS1)

Linked pathways:
Glycolysis via Dihydroxyacetone phosphate

Proteins:
Phosphatidate cytidylyltransferase 2 (CDS2, O95674); Cardiolipin synthase (CRLS1, Q9UJA2); CDP-diacylglycerol--glycerol-3-phosphate 3-phosphatidyltransferase, mitochondrial (PGS1, Q32NB8); Glycerol-3-phosphate acyltransferase 1, mitochondrial (GPAM, Q9HCL2); Glycerol-3-phosphate dehydrogenase [NAD(+)], cytoplasmic (GPD1, P21695); Phosphatidylglycerophosphatase and protein-tyrosine phosphatase 1 (PTPMT1, Q8WUK0); 1-acyl-sn-glycerol-3-phosphate acyltransferase epsilon (AGPAT5, Q9NUQ2)

Metabolites:
Anteisoheneicosanoyl-CoA; Anteisotridecanoyl-CoA; CDP-DG(a-13:0/a-21:0); CDP-DG(i-17:0/a-13:0); CL(a-13:0/a-21:0/i-17:0/a-13:0); Coenzyme A; Cytidine monophosphate; Cytidine triphosphate; Dihydroxyacetone phosphate; Glycerol 3-phosphate; Hydrogen Ion; LPA(a-13:0/0:0); NAD; NADH; PA(a-13:0/a-21:0); PG(a-13:0/a-21:0); PGP(a-13:0/a-21:0); Phosphate; Pyrophosphate; Water

References:
PMID 16678169, PMID 21173190, PMID 22409430, PMID 18238778, PMID 16460752, PMID 24549054, PMID 7772607, PMID 14702039, PMID 17974005